# Biosynthesis of amino acids - Prochlorococcus marinus subsp. pastoris CCMP1986
KEGG pathway pmm01230
Organism: Prochlorococcus marinus subsp. pastoris CCMP1986 (Prokaryotes > Bacteria > Cyanobacteriota > Prochlorococcus)
The steps and any description are KEGG's general ones. This genome's genes are matched to them by orthology.
Class: Pathway map

This map presents a modular architecture of the biosynthesis pathways of twenty amino acids, which may be viewed as consisting of the core part and its extensions. The core part is the KEGG module for conversion of three-carbon compounds from glyceraldehyde-3P to pyruvate, together with the pathways around serine and glycine. This KEGG module is the most conserved one in the KEGG MODULE database and is found in almost all the completely sequenced genomes. The extensions are the pathways containing the reaction modules RM001, RM033, RM032, and RM002 for biosynthesis of branched-chain amino acids (left) and basic amino acids (bottom), and the pathways for biosynthesis of histidine and aromatic amino acids (top right). It is interesting to note that the so-called essential amino acids that cannot be synthesized in human and other organisms generally appear in these extensions. Furthermore, the bottom extension of basic amino acids appears to be most divergent containing multiple pathways for lysine biosynthesis and multiple gene sets for arginine biosynthesis.

[Valine/isoleucine biosynthesis, pyruvate => valine / 2-oxobutanoate => isoleucine (module M00019, complete in this genome)]
Step 1: Pyruvate => (S)-2-Acetolactate. (S)-2-Acetolactate + CO2 <=> 2 Pyruvate (R00226, EC 2.2.1.6). Catalysed by acetolactate synthase I/II/III large subunit: ilvH (PMM0526); acetolactate synthase I/III small subunit: ilvH (PMM1154).
Step 2: (S)-2-Acetolactate <=> 3-Hydroxy-3-methyl-2-oxobutanoic acid (R05071, EC 1.1.1.86). Catalysed by ketol-acid reductoisomerase: ilvC (PMM1315).
Step 3: 3-Hydroxy-3-methyl-2-oxobutanoic acid => (R)-2,3-Dihydroxy-3-methylbutanoate. (R)-2,3-Dihydroxy-3-methylbutanoate + NADP+ <=> 3-Hydroxy-3-methyl-2-oxobutanoic acid + NADPH + H+ (R04440, EC 1.1.1.86). Catalysed by ketol-acid reductoisomerase: ilvC.
- Alternative to steps 2-3: (S)-2-Acetolactate => (R)-2,3-Dihydroxy-3-methylbutanoate. (R)-2,3-Dihydroxy-3-methylbutanoate + NADP+ <=> (S)-2-Acetolactate + NADPH + H+ (R04439, EC 1.1.1.86). Catalysed by ketol-acid reductoisomerase: ilvC.
Step 4: (R)-2,3-Dihydroxy-3-methylbutanoate => 3-Methyl-2-oxobutanoic acid. (R)-2,3-Dihydroxy-3-methylbutanoate <=> 3-Methyl-2-oxobutanoic acid + H2O (R04441, EC 4.2.1.9). Catalysed by dihydroxy-acid dehydratase: ilvD (PMM0774).
Step 5: 3-Methyl-2-oxobutanoic acid <=> L-Valine. L-Valine + 2-Oxoglutarate <=> 3-Methyl-2-oxobutanoic acid + L-Glutamate (R01214, EC 2.6.1.42). Catalysed by branched-chain amino acid aminotransferase: ilvE (PMM0878).
Step 6: New starting compound: 2-Oxobutanoate => (S)-2-Aceto-2-hydroxybutanoate. Pyruvate + 2-Oxobutanoate <=> (S)-2-Aceto-2-hydroxybutanoate + CO2 (R08648, EC 2.2.1.6). Catalysed by acetolactate synthase I/II/III large subunit: ilvH; acetolactate synthase I/III small subunit: ilvH.
Step 7: (S)-2-Aceto-2-hydroxybutanoate <=> (R)-3-Hydroxy-3-methyl-2-oxopentanoate (R05069, EC 1.1.1.86). Catalysed by ketol-acid reductoisomerase: ilvC.
Step 8: (R)-3-Hydroxy-3-methyl-2-oxopentanoate => (R)-2,3-Dihydroxy-3-methylpentanoate. (R)-2,3-Dihydroxy-3-methylpentanoate + NADP+ <=> (R)-3-Hydroxy-3-methyl-2-oxopentanoate + NADPH + H+ (R05068, EC 1.1.1.86). Catalysed by ketol-acid reductoisomerase: ilvC.
Step 9: (R)-2,3-Dihydroxy-3-methylpentanoate => (S)-3-Methyl-2-oxopentanoic acid. (R)-2,3-Dihydroxy-3-methylpentanoate <=> (S)-3-Methyl-2-oxopentanoic acid + H2O (R05070, EC 4.2.1.9). Catalysed by dihydroxy-acid dehydratase: ilvD.
Step 10: (S)-3-Methyl-2-oxopentanoic acid <=> L-Isoleucine. L-Isoleucine + 2-Oxoglutarate <=> (S)-3-Methyl-2-oxopentanoic acid + L-Glutamate (R02199, EC 2.6.1.42). Catalysed by branched-chain amino acid aminotransferase: ilvE.

[Lysine biosynthesis, DAP aminotransferase pathway, aspartate => lysine (module M00527, complete in this genome)]
Step 1: L-Aspartate => 4-Phospho-L-aspartate. ATP + L-Aspartate <=> ADP + 4-Phospho-L-aspartate (R00480, EC 2.7.2.4). Catalysed by aspartate kinase: lysC (PMM1648).
Step 2: 4-Phospho-L-aspartate => L-Aspartate 4-semialdehyde. L-Aspartate 4-semialdehyde + Orthophosphate + NADP+ <=> 4-Phospho-L-aspartate + NADPH + H+ (R02291, EC 1.2.1.11). Catalysed by aspartate-semialdehyde dehydrogenase: asd (PMM1654).
Step 3: L-Aspartate 4-semialdehyde => (2S,4S)-4-Hydroxy-2,3,4,5-tetrahydrodipicolinate. L-Aspartate 4-semialdehyde + Pyruvate <=> (2S,4S)-4-Hydroxy-2,3,4,5-tetrahydrodipicolinate + H2O (R10147, EC 4.3.3.7). Catalysed by 4-hydroxy-tetrahydrodipicolinate synthase: dapA (PMM1653).
Step 4: (2S,4S)-4-Hydroxy-2,3,4,5-tetrahydrodipicolinate => 2,3,4,5-Tetrahydrodipicolinate. 2,3,4,5-Tetrahydrodipicolinate + NAD+ + H2O <=> (2S,4S)-4-Hydroxy-2,3,4,5-tetrahydrodipicolinate + NADH + H+ (R04198, EC 1.17.1.8). Catalysed by 4-hydroxy-tetrahydrodipicolinate reductase: dapB (PMM0832). Alternatively: 2,3,4,5-Tetrahydrodipicolinate + NADP+ + H2O <=> (2S,4S)-4-Hydroxy-2,3,4,5-tetrahydrodipicolinate + NADPH + H+ (R04199, EC 1.17.1.8). Catalysed by 4-hydroxy-tetrahydrodipicolinate reductase: dapB.
Step 5: 2,3,4,5-Tetrahydrodipicolinate => LL-2,6-Diaminoheptanedioate. LL-2,6-Diaminoheptanedioate + 2-Oxoglutarate <=> 2,3,4,5-Tetrahydrodipicolinate + L-Glutamate + H2O (R07613, EC 2.6.1.83). Catalysed by LL-diaminopimelate aminotransferase: PMM1500.
Step 6: LL-2,6-Diaminoheptanedioate <=> meso-2,6-Diaminoheptanedioate (R02735, EC 5.1.1.7). Catalysed by diaminopimelate epimerase: dapF (PMM0888).
Step 7: meso-2,6-Diaminoheptanedioate => L-Lysine. meso-2,6-Diaminoheptanedioate <=> L-Lysine + CO2 (R00451, EC 4.1.1.20). Catalysed by diaminopimelate decarboxylase: lysA (PMM1090).

[Glycolysis, core module involving three-carbon compounds (module M00002, complete in this genome)]
Step 1: Glycerone phosphate <=> D-Glyceraldehyde 3-phosphate. D-Glyceraldehyde 3-phosphate <=> Glycerone phosphate (R01015, EC 5.3.1.1). Catalysed by triosephosphate isomerase (TIM): tpi (PMM0829).
Step 2: D-Glyceraldehyde 3-phosphate <=> 3-Phospho-D-glyceroyl phosphate. D-Glyceraldehyde 3-phosphate + Orthophosphate + NAD+ <=> 3-Phospho-D-glyceroyl phosphate + NADH + H+ (R01061, EC 1.2.1.59). Catalysed by glyceraldehyde-3-phosphate dehydrogenase (NAD(P)+) (phosphorylating): gap2 (PMM0023). Alternatively: D-Glyceraldehyde 3-phosphate + Orthophosphate + NADP+ <=> 3-Phospho-D-glyceroyl phosphate + NADPH + H+ (R01063, EC 1.2.1.59). Catalysed by glyceraldehyde-3-phosphate dehydrogenase (NAD(P)+) (phosphorylating): gap2.
Step 3: 3-Phospho-D-glyceroyl phosphate <=> 3-Phospho-D-glycerate. ATP + 3-Phospho-D-glycerate <=> ADP + 3-Phospho-D-glyceroyl phosphate (R01512, EC 2.7.2.3). Catalysed by phosphoglycerate kinase: pgk (PMM0195).
Step 4: 3-Phospho-D-glycerate <=> 2-Phospho-D-glycerate. 2-Phospho-D-glycerate <=> 3-Phospho-D-glycerate (R01518, EC 5.4.2.12). Catalysed by 2,3-bisphosphoglycerate-independent phosphoglycerate mutase: pgmI (PMM1434).
Step 5: 2-Phospho-D-glycerate <=> Phosphoenolpyruvate. 2-Phospho-D-glycerate <=> Phosphoenolpyruvate + H2O (R00658, EC 4.2.1.11). Catalysed by enolase 1/2/3: eno (PMM0208).
Step 6: Phosphoenolpyruvate => Pyruvate. ATP + Pyruvate <=> ADP + Phosphoenolpyruvate (R00200, EC 2.7.1.40). Catalysed by pyruvate kinase: pykF (PMM0912).

[Threonine biosynthesis, aspartate => homoserine => threonine (module M00018, complete in this genome)]
Step 1: L-Aspartate => 4-Phospho-L-aspartate. Reaction R00480 (lysC), as in step 1 of module M00527.
Step 2: 4-Phospho-L-aspartate => L-Aspartate 4-semialdehyde. Reaction R02291 (asd), as in step 2 of module M00527.
Step 3: L-Aspartate 4-semialdehyde => L-Homoserine. L-Homoserine + NAD+ <=> L-Aspartate 4-semialdehyde + NADH + H+ (R01773, EC 1.1.1.3). Catalysed by homoserine dehydrogenase: thrA (PMM1051). Alternatively: L-Homoserine + NADP+ <=> L-Aspartate 4-semialdehyde + NADPH + H+ (R01775, EC 1.1.1.3). Catalysed by homoserine dehydrogenase: thrA.
Step 4: L-Homoserine => O-Phospho-L-homoserine. ATP + L-Homoserine <=> ADP + O-Phospho-L-homoserine (R01771, EC 2.7.1.39). Catalysed by homoserine kinase: thrB (PMM0595).
Step 5: O-Phospho-L-homoserine => L-Threonine. O-Phospho-L-homoserine + H2O <=> L-Threonine + Orthophosphate (R01466, EC 4.2.3.1). Catalysed by threonine synthase: thrC (PMM1716).

[Ornithine biosynthesis, glutamate => ornithine (module M00028, complete in this genome)]
Step 1: L-Glutamate => N-Acetyl-L-glutamate. Acetyl-CoA + L-Glutamate <=> CoA + N-Acetyl-L-glutamate (R00259, EC 2.3.1.1). Catalysed by glutamate N-acetyltransferase / amino-acid N-acetyltransferase: argJ (PMM0050).
Step 2: N-Acetyl-L-glutamate => N-Acetyl-L-glutamate 5-phosphate. ATP + N-Acetyl-L-glutamate <=> ADP + N-Acetyl-L-glutamate 5-phosphate (R02649, EC 2.7.2.8). Catalysed by acetylglutamate kinase: argB (PMM0499).
Step 3: N-Acetyl-L-glutamate 5-phosphate => N-Acetyl-L-glutamate 5-semialdehyde. N-Acetyl-L-glutamate 5-semialdehyde + Orthophosphate + NADP+ <=> N-Acetyl-L-glutamate 5-phosphate + NADPH + H+ (R03443, EC 1.2.1.38). Catalysed by N-acetyl-gamma-glutamyl-phosphate reductase: argC (PMM0892).
Step 4: N-Acetyl-L-glutamate 5-semialdehyde => N-Acetylornithine. N-Acetylornithine + 2-Oxoglutarate <=> N-Acetyl-L-glutamate 5-semialdehyde + L-Glutamate (R02283, EC 2.6.1.11). Catalysed by acetylornithine/N-succinyldiaminopimelate aminotransferase: argD (PMM1301).
Step 5: N-Acetylornithine => L-Ornithine. N-Acetylornithine + L-Glutamate <=> L-Ornithine + N-Acetyl-L-glutamate (R02282, EC 2.3.1.35). Catalysed by glutamate N-acetyltransferase / amino-acid N-acetyltransferase: argJ.

[Pentose phosphate pathway, non-oxidative phase, fructose-6P => ribose-5P (module M00007, complete in this genome)]
Step 1: D-Fructose 6-phosphate + D-Glyceraldehyde 3-phosphate <=> D-Erythrose 4-phosphate + D-Xylulose 5-phosphate (R01067, EC 2.2.1.1). Catalysed by transketolase: PMM1235, PMM1236, tktA (PMM1610).
Step 2: D-Erythrose 4-phosphate + D-Fructose 6-phosphate <=> Sedoheptulose 7-phosphate + D-Glyceraldehyde 3-phosphate. Sedoheptulose 7-phosphate + D-Glyceraldehyde 3-phosphate <=> D-Erythrose 4-phosphate + D-Fructose 6-phosphate (R08575, EC 2.2.1.2). Catalysed by transaldolase: tal (PMM0519).
Step 3: Sedoheptulose 7-phosphate + D-Glyceraldehyde 3-phosphate <=> D-Ribose 5-phosphate + D-Xylulose 5-phosphate (R01641, EC 2.2.1.1). Catalysed by transketolase: PMM1235, PMM1236, tktA.
Step 4: D-Xylulose 5-phosphate <=> D-Ribulose 5-phosphate. D-Ribulose 5-phosphate <=> D-Xylulose 5-phosphate (R01529, EC 5.1.3.1). Catalysed by ribulose-phosphate 3-epimerase: rpe (PMM0766).
Step 5: D-Ribulose 5-phosphate <=> D-Ribose 5-phosphate. D-Ribose 5-phosphate <=> D-Ribulose 5-phosphate (R01056, EC 5.3.1.6). Catalysed by ribose 5-phosphate isomerase A: rpiA (PMM1489).

[Citrate cycle, first carbon oxidation, oxaloacetate => 2-oxoglutarate (module M00010, complete in this genome)]
Step 1: Oxaloacetate + Acetyl-CoA => Citrate. Citrate + CoA <=> Acetyl-CoA + H2O + Oxaloacetate (R00351, EC 2.3.3.5). Catalysed by 2-methylcitrate synthase: gltA (PMM0161).
Step 2: Citrate => Isocitrate. Citrate <=> cis-Aconitate + H2O (R01325, EC 4.2.1.3). Catalysed by aconitate hydratase 2 / 2-methylisocitrate dehydratase: acnB (PMM1700). Then: Isocitrate <=> cis-Aconitate + H2O (R01900, EC 4.2.1.3). Catalysed by aconitate hydratase 2 / 2-methylisocitrate dehydratase: acnB. Alternatively: Citrate <=> Isocitrate (R01324, EC 4.2.1.3). Catalysed by aconitate hydratase 2 / 2-methylisocitrate dehydratase: acnB.
Step 3: Isocitrate => 2-Oxoglutarate. Isocitrate + NADP+ <=> Oxalosuccinate + NADPH + H+ (R01899, EC 1.1.1.42). Catalysed by isocitrate dehydrogenase: icd (PMM1596). Then: Oxalosuccinate <=> 2-Oxoglutarate + CO2 (R00268, EC 1.1.1.42). Catalysed by isocitrate dehydrogenase: icd. Alternatively: Isocitrate + NADP+ <=> 2-Oxoglutarate + CO2 + NADPH + H+ (R00267, EC 1.1.1.42). Catalysed by isocitrate dehydrogenase: icd.

[Proline biosynthesis, glutamate => proline (module M00015, complete in this genome)]
Step 1: L-Glutamate => L-Glutamyl 5-phosphate. ATP + L-Glutamate <=> ADP + L-Glutamyl 5-phosphate (R00239, EC 2.7.2.11). Catalysed by glutamate 5-kinase: proB (PMM0788).
Step 2: L-Glutamyl 5-phosphate => L-Glutamate 5-semialdehyde. L-Glutamate 5-semialdehyde + Orthophosphate + NADP+ <=> L-Glutamyl 5-phosphate + NADPH + H+ (R03313, EC 1.2.1.41). Catalysed by glutamate-5-semialdehyde dehydrogenase: proA (PMM0590).
Step 3: L-Glutamate 5-semialdehyde => (S)-1-Pyrroline-5-carboxylate. L-Glutamate 5-semialdehyde <=> (S)-1-Pyrroline-5-carboxylate + H2O (R03314). Non-enzymatic.
Step 4: (S)-1-Pyrroline-5-carboxylate => L-Proline. L-Proline + NADP+ <=> (S)-1-Pyrroline-5-carboxylate + NADPH + H+ (R01251, EC 1.5.1.2). Catalysed by pyrroline-5-carboxylate reductase: proC (PMM0396).

[Arginine biosynthesis, ornithine => arginine (module M00844, complete in this genome)]
Step 1: Carbamoyl phosphate + L-Ornithine => L-Citrulline. Carbamoyl phosphate + L-Ornithine <=> Orthophosphate + L-Citrulline (R01398, EC 2.1.3.3). Catalysed by ornithine carbamoyltransferase: PMM1263.
Step 2: L-Citrulline + L-Aspartate => N-(L-Arginino)succinate. ATP + L-Citrulline + L-Aspartate <=> AMP + Diphosphate + N-(L-Arginino)succinate (R01954, EC 6.3.4.5). Catalysed by argininosuccinate synthase: argG (PMM1707).
Step 3: N-(L-Arginino)succinate => L-Arginine + Fumarate. N-(L-Arginino)succinate <=> Fumarate + L-Arginine (R01086, EC 4.3.2.1). Catalysed by argininosuccinate lyase: argH (PMM0012).

[Cysteine biosynthesis, serine => cysteine (module M00021, complete in this genome)]
Step 1: L-Serine => O-Acetyl-L-serine. L-Serine + Acetyl-CoA <=> O-Acetyl-L-serine + CoA (R00586, EC 2.3.1.30). Catalysed by serine O-acetyltransferase: cysE (PMM1638).
Step 2: O-Acetyl-L-serine + Hydrogen sulfide => L-Cysteine. O-Acetyl-L-serine + Hydrogen sulfide <=> L-Cysteine + Acetate (R00897, EC 2.5.1.47). Catalysed by cysteine synthase: cysK2 (PMM0123), cysK1 (PMM0407).

[Methionine biosynthesis, aspartate => homoserine => methionine (module M00017, partly present)]
Step 1: L-Aspartate => 4-Phospho-L-aspartate. Reaction R00480 (lysC), as in step 1 of module M00527.
Step 2: 4-Phospho-L-aspartate => L-Aspartate 4-semialdehyde. Reaction R02291 (asd), as in step 2 of module M00527.
Step 3: L-Aspartate 4-semialdehyde => L-Homoserine. Reaction R01773 (thrA), as in step 3 of module M00018. Alternatively: Reaction R01775 (thrA), as in step 3 of module M00018.
Step 4: L-Homoserine => O-Succinyl-L-homoserine. Succinyl-CoA + L-Homoserine <=> CoA + O-Succinyl-L-homoserine (R01777, EC 2.3.1.46). Catalysed by homoserine O-succinyltransferase/O-acetyltransferase: metA (PMM0643).
Step 5: O-Succinyl-L-homoserine => L-Cystathionine. O-Succinyl-L-homoserine + L-Cysteine <=> L-Cystathionine + Succinate (R03260, EC 2.5.1.48). Catalysed by cystathionine gamma-synthase: PMM0408.
Step 6: From the product of step 3: L-Homoserine => O-Phospho-L-homoserine. Reaction R01771 (thrB), as in step 4 of module M00018.
Step 7: O-Phospho-L-homoserine => L-Cystathionine. Reaction R13363. No gene is listed for this step.
Step 8: L-Cystathionine => L-Homocysteine. Reaction R01286. No gene is listed for this step.
Step 9: L-Homocysteine => L-Methionine. 5-Methyltetrahydrofolate + L-Homocysteine <=> Tetrahydrofolate + L-Methionine (R00946, EC 2.1.1.13). Catalysed by 5-methyltetrahydrofolate--homocysteine methyltransferase: metH (PMM0877).

[Histidine biosynthesis, PRPP => histidine (module M00026, partly present)]
Step 1: 5-Phospho-alpha-D-ribose 1-diphosphate => 1-(5-Phospho-D-ribosyl)-ATP. 1-(5-Phospho-D-ribosyl)-ATP + Diphosphate <=> ATP + 5-Phospho-alpha-D-ribose 1-diphosphate (R01071, EC 2.4.2.17). Catalysed by ATP phosphoribosyltransferase: PMM0560; ATP phosphoribosyltransferase regulatory subunit: hisZ (PMM0900).
Step 2: 1-(5-Phospho-D-ribosyl)-ATP => Phosphoribosyl-AMP. 1-(5-Phospho-D-ribosyl)-ATP + H2O <=> Phosphoribosyl-AMP + Diphosphate (R04035, EC 3.6.1.31). Catalysed by phosphoribosyl-AMP cyclohydrolase / phosphoribosyl-ATP pyrophosphohydrolase: PMM0578.
Step 3: Phosphoribosyl-AMP => 5-(5-Phospho-D-ribosylaminoformimino)-1-(5-phosphoribosyl)-imidazole-4-carboxamide. Phosphoribosyl-AMP + H2O <=> 5-(5-Phospho-D-ribosylaminoformimino)-1-(5-phosphoribosyl)-imidazole-4-carboxamide (R04037, EC 3.5.4.19). Catalysed by phosphoribosyl-AMP cyclohydrolase / phosphoribosyl-ATP pyrophosphohydrolase: PMM0578.
Step 4: 5-(5-Phospho-D-ribosylaminoformimino)-1-(5-phosphoribosyl)-imidazole-4-carboxamide <=> N-(5'-Phospho-D-1'-ribulosylformimino)-5-amino-1-(5''-phospho-D-ribosyl)-4-imidazolecarboxamide (R04640, EC 5.3.1.16). Catalysed by phosphoribosylformimino-5-aminoimidazole carboxamide ribotide isomerase: hisA (PMM0796).
Step 5: N-(5'-Phospho-D-1'-ribulosylformimino)-5-amino-1-(5''-phospho-D-ribosyl)-4-imidazolecarboxamide => D-erythro-1-(Imidazol-4-yl)glycerol 3-phosphate. N-(5'-Phospho-D-1'-ribulosylformimino)-5-amino-1-(5''-phospho-D-ribosyl)-4-imidazolecarboxamide + L-Glutamine <=> D-erythro-1-(Imidazol-4-yl)glycerol 3-phosphate + 1-(5'-Phosphoribosyl)-5-amino-4-imidazolecarboxamide + L-Glutamate (R04558, EC 4.3.2.10). Catalysed by imidazole glycerol-phosphate synthase subunit HisF: hisF (PMM0430); imidazole glycerol-phosphate synthase subunit HisH: PMM1060.
Step 6: D-erythro-1-(Imidazol-4-yl)glycerol 3-phosphate => 3-(Imidazol-4-yl)-2-oxopropyl phosphate. D-erythro-1-(Imidazol-4-yl)glycerol 3-phosphate <=> 3-(Imidazol-4-yl)-2-oxopropyl phosphate + H2O (R03457, EC 4.2.1.19). Catalysed by imidazoleglycerol-phosphate dehydratase: hisB (PMM0281).
Step 7: 3-(Imidazol-4-yl)-2-oxopropyl phosphate => L-Histidinol phosphate. L-Histidinol phosphate + 2-Oxoglutarate <=> 3-(Imidazol-4-yl)-2-oxopropyl phosphate + L-Glutamate (R03243, EC 2.6.1.9). Catalysed by histidinol-phosphate aminotransferase: hisC (PMM0186).
Step 8: L-Histidinol phosphate => L-Histidinol. Reaction R03013. No gene is listed for this step.
Step 9: L-Histidinol => L-Histidinal. L-Histidinol + NAD+ <=> L-Histidinal + NADH + H+ (R03012, EC 1.1.1.23). Catalysed by histidinol dehydrogenase: hisD (PMM1488).
Step 10: L-Histidinal => L-Histidine. L-Histidinal + H2O + NAD+ <=> L-Histidine + NADH + H+ (R01163, EC 1.1.1.23). Catalysed by histidinol dehydrogenase: hisD.

[Shikimate pathway, phosphoenolpyruvate + erythrose-4P => chorismate (module M00022, partly present)]
Step 1: Phosphoenolpyruvate + D-Erythrose 4-phosphate => 2-Dehydro-3-deoxy-D-arabino-heptonate 7-phosphate. Phosphoenolpyruvate + D-Erythrose 4-phosphate + H2O <=> 2-Dehydro-3-deoxy-D-arabino-heptonate 7-phosphate + Orthophosphate (R01826, EC 2.5.1.54). Catalysed by 3-deoxy-7-phosphoheptulonate synthase: aroF (PMM1699).
Step 2: 2-Dehydro-3-deoxy-D-arabino-heptonate 7-phosphate => 3-Dehydroquinate. 2-Dehydro-3-deoxy-D-arabino-heptonate 7-phosphate <=> 3-Dehydroquinate + Orthophosphate (R03083, EC 4.2.3.4). Catalysed by 3-dehydroquinate synthase: aroB (PMM0682).
Step 3: 3-Dehydroquinate => 3-Dehydroshikimate. 3-Dehydroquinate <=> 3-Dehydroshikimate + H2O (R03084, EC 4.2.1.10). Catalysed by 3-dehydroquinate dehydratase II: aroD (PMM0387).
Step 4: 3-Dehydroshikimate => Shikimate. Reaction R02413. No gene is listed for this step.
Step 5: Shikimate => Shikimate 3-phosphate. ATP + Shikimate <=> ADP + Shikimate 3-phosphate (R02412, EC 2.7.1.71). Catalysed by shikimate kinase: aroK (PMM0107).
Step 6: Shikimate 3-phosphate => 5-O-(1-Carboxyvinyl)-3-phosphoshikimate. Phosphoenolpyruvate + Shikimate 3-phosphate <=> Orthophosphate + 5-O-(1-Carboxyvinyl)-3-phosphoshikimate (R03460, EC 2.5.1.19). Catalysed by 3-phosphoshikimate 1-carboxyvinyltransferase: aroA (PMM0613).
Step 7: 5-O-(1-Carboxyvinyl)-3-phosphoshikimate => Chorismate. 5-O-(1-Carboxyvinyl)-3-phosphoshikimate <=> Chorismate + Orthophosphate (R01714, EC 4.2.3.5). Catalysed by chorismate synthase: aroC (PMM0224).

[Tryptophan biosynthesis, chorismate => tryptophan (module M00023, partly present)]
Step 1: Chorismate => Anthranilate. Chorismate + Ammonia <=> Anthranilate + Pyruvate + H2O (R00985, EC 4.1.3.27). Catalysed by anthranilate synthase component I: trpE (PMM1577). Alternatively: Chorismate + L-Glutamine <=> Anthranilate + Pyruvate + L-Glutamate (R00986, EC 4.1.3.27). Catalysed by anthranilate synthase component I: trpE.
Step 2: Anthranilate => N-(5-Phospho-D-ribosyl)anthranilate. N-(5-Phospho-D-ribosyl)anthranilate + Diphosphate <=> Anthranilate + 5-Phospho-alpha-D-ribose 1-diphosphate (R01073, EC 2.4.2.18). Catalysed by anthranilate phosphoribosyltransferase: trpD_G (PMM0952).
Step 3: N-(5-Phospho-D-ribosyl)anthranilate <=> 1-(2-Carboxyphenylamino)-1-deoxy-D-ribulose 5-phosphate (R03509, EC 5.3.1.24). Catalysed by phosphoribosylanthranilate isomerase: trpF (PMM0537).
Step 4: 1-(2-Carboxyphenylamino)-1-deoxy-D-ribulose 5-phosphate => Indoleglycerol phosphate. 1-(2-Carboxyphenylamino)-1-deoxy-D-ribulose 5-phosphate <=> Indoleglycerol phosphate + CO2 + H2O (R03508, EC 4.1.1.48). Catalysed by indole-3-glycerol phosphate synthase: trpC (PMM1297).
Step 5: Indoleglycerol phosphate => L-Tryptophan. L-Serine + Indoleglycerol phosphate <=> L-Tryptophan + D-Glyceraldehyde 3-phosphate + H2O (R02722, EC 4.2.1.20). Catalysed by tryptophan synthase alpha chain: trpA (PMM0572); tryptophan synthase beta chain: trpB (PMM0164).

[Phenylalanine biosynthesis, chorismate => phenylpyruvate => phenylalanine (module M00024, partly present)]
Step 1: Chorismate <=> Prephenate (R01715, EC 5.4.99.5). Catalysed by chorismate mutase: tyrA (PMM1181).
Step 2: Prephenate => Phenylpyruvate. Prephenate <=> Phenylpyruvate + H2O + CO2 (R01373, EC 4.2.1.51). Catalysed by prephenate dehydratase: pheA (PMM1504).
Step 3: Phenylpyruvate => L-Phenylalanine. L-Phenylalanine + 2-Oxoglutarate <=> Phenylpyruvate + L-Glutamate (R00694, EC 2.6.1.1, 2.6.1.9). Catalysed by aspartate aminotransferase: aspC (PMM0674); histidinol-phosphate aminotransferase: hisC.

[Isoleucine biosynthesis, pyruvate => 2-oxobutanoate (module M00535, partly present)]
Step 1: Pyruvate => (R)-2-Methylmalate. Reaction R07399. No gene is listed for this step.
Step 2: (R)-2-Methylmalate => 2-Methylmaleate. (R)-2-Methylmalate <=> 2-Methylmaleate + H2O (R03896, EC 4.2.1.35). Catalysed by 3-isopropylmalate/(R)-2-methylmalate dehydratase large subunit: leuC (PMM0256); 3-isopropylmalate/(R)-2-methylmalate dehydratase small subunit: leuD (PMM0255).
Step 3: 2-Methylmaleate => D-erythro-3-Methylmalate. 2-Methylmaleate + H2O <=> D-erythro-3-Methylmalate (R03898, EC 4.2.1.35). Catalysed by 3-isopropylmalate/(R)-2-methylmalate dehydratase large subunit: leuC; 3-isopropylmalate/(R)-2-methylmalate dehydratase small subunit: leuD.
Step 4: D-erythro-3-Methylmalate => 2-Oxobutanoate. 2-Oxobutanoate + CO2 + NADH + H+ <=> D-erythro-3-Methylmalate + NAD+ (R00994, EC 1.1.1.85). Catalysed by 3-isopropylmalate dehydrogenase: leuB (PMM0786).

[Further reactions]
- N-Succinyl-2-L-amino-6-oxoheptanedioate => N-Succinyl-LL-2,6-diaminoheptanedioate. N-Succinyl-LL-2,6-diaminoheptanedioate + 2-Oxoglutarate <=> N-Succinyl-2-L-amino-6-oxoheptanedioate + L-Glutamate (R04475, EC 2.6.1.17). Catalysed by acetylornithine/N-succinyldiaminopimelate aminotransferase: argD.
- L-Threonine => 2-Oxobutanoate. L-Threonine <=> 2-Oxobutanoate + Ammonia (R00996, EC 4.3.1.19). Catalysed by threonine dehydratase: ilvA (PMM0908).
- L-Methionine => S-Adenosyl-L-methionine. Orthophosphate + Diphosphate + S-Adenosyl-L-methionine <=> ATP + L-Methionine + H2O (R00177, EC 2.5.1.6). Catalysed by S-adenosylmethionine synthetase: metK (PMM0311).
- D-Fructose 1,6-bisphosphate <=> D-Glyceraldehyde 3-phosphate. D-Fructose 1,6-bisphosphate <=> Glycerone phosphate + D-Glyceraldehyde 3-phosphate (R01068, EC 4.1.2.13). Catalysed by fructose-bisphosphate aldolase, class II: cbbA (PMM0781).
- 3-Phospho-D-glycerate <=> 3-Phosphonooxypyruvate. 3-Phospho-D-glycerate + NAD+ <=> 3-Phosphonooxypyruvate + NADH + H+ (R01513, EC 1.1.1.95). Catalysed by D-3-phosphoglycerate dehydrogenase / 2-oxoglutarate reductase: serA (PMM1354).
- 3-(4-Hydroxyphenyl)pyruvate => L-Tyrosine. L-Tyrosine + 2-Oxoglutarate <=> 3-(4-Hydroxyphenyl)pyruvate + L-Glutamate (R00734, EC 2.6.1.1, 2.6.1.9). Catalysed by aspartate aminotransferase: aspC; histidinol-phosphate aminotransferase: hisC.
- L-Arogenate => L-Phenylalanine. L-Arogenate <=> L-Phenylalanine + H2O + CO2 (R00691, EC 4.2.1.51). Catalysed by prephenate dehydratase: pheA.
- D-Ribose 5-phosphate => 5-Phospho-alpha-D-ribose 1-diphosphate. ATP + D-Ribose 5-phosphate <=> AMP + 5-Phospho-alpha-D-ribose 1-diphosphate (R01049, EC 2.7.6.1). Catalysed by ribose-phosphate pyrophosphokinase: kprS (PMM1080).
- 3-Methyl-2-oxobutanoic acid => alpha-Isopropylmalate. alpha-Isopropylmalate + CoA <=> Acetyl-CoA + 3-Methyl-2-oxobutanoic acid + H2O (R01213, EC 2.3.3.13). Catalysed by 2-isopropylmalate synthase: leuA (PMM1066).
- alpha-Isopropylmalate => (2R,3S)-3-Isopropylmalate. (2R,3S)-3-Isopropylmalate <=> alpha-Isopropylmalate (R10170, EC 4.2.1.33). Catalysed by 3-isopropylmalate/(R)-2-methylmalate dehydratase large subunit: leuC; 3-isopropylmalate/(R)-2-methylmalate dehydratase small subunit: leuD.
- (2R,3S)-3-Isopropylmalate => 4-Methyl-2-oxopentanoate. (2R,3S)-3-Isopropylmalate + NAD+ <=> 4-Methyl-2-oxopentanoate + CO2 + NADH + H+ (R10052, EC 1.1.1.85). Catalysed by 3-isopropylmalate dehydrogenase: leuB.
- L-Aspartate <=> Oxaloacetate. L-Aspartate + 2-Oxoglutarate <=> Oxaloacetate + L-Glutamate (R00355, EC 2.6.1.1). Catalysed by aspartate aminotransferase: aspC.
- L-Glutamate => L-Glutamine. ATP + L-Glutamate + Ammonia <=> ADP + Orthophosphate + L-Glutamine (R00253, EC 6.3.1.2). Catalysed by glutamine synthetase: glnA (PMM0920).
- Glycine <=> L-Serine. 5,10-Methylenetetrahydrofolate + Glycine + H2O <=> Tetrahydrofolate + L-Serine (R00945, EC 2.1.2.1). Catalysed by glycine hydroxymethyltransferase: glyA (PMM0258).
- L-Serine => Pyruvate. L-Serine <=> Pyruvate + Ammonia (R00220, EC 4.3.1.19). Catalysed by threonine dehydratase: ilvA.
- (S)-1-Pyrroline-5-carboxylate => L-Proline. L-Proline + NAD+ <=> (S)-1-Pyrroline-5-carboxylate + NADH + H+ (R01248, EC 1.5.1.2). Catalysed by pyrroline-5-carboxylate reductase: proC.
- O-Phospho-L-serine => L-Cysteine. O-Phospho-L-serine + Hydrogen sulfide <=> L-Cysteine + Orthophosphate (R07274, EC 2.5.1.47). Catalysed by cysteine synthase: cysK2, cysK1.
- L-Histidinol => L-Histidine. L-Histidinol + 2 NAD+ + H2O <=> L-Histidine + 2 NADH + 2 H+ (R01158, EC 1.1.1.23). Catalysed by histidinol dehydrogenase: hisD.
- L-Leucine <=> 4-Methyl-2-oxopentanoate. L-Leucine + 2-Oxoglutarate <=> 4-Methyl-2-oxopentanoate + L-Glutamate (R01090, EC 2.6.1.42). Catalysed by branched-chain amino acid aminotransferase: ilvE.

[Modules complete in this genome]
- Lysine biosynthesis, DAP aminotransferase pathway, aspartate => lysine (M00527)
- Valine/isoleucine biosynthesis, pyruvate => valine / 2-oxobutanoate => isoleucine (M00019)
- Cysteine biosynthesis, serine => cysteine (M00021)
- Ornithine biosynthesis, glutamate => ornithine (M00028)
- Citrate cycle, first carbon oxidation, oxaloacetate => 2-oxoglutarate (M00010)
- Glycolysis, core module involving three-carbon compounds (M00002)
- PRPP biosynthesis, ribose-5P => PRPP (M00005)
- Pentose phosphate pathway, non-oxidative phase, fructose-6P => ribose-5P (M00007)
- Proline biosynthesis, glutamate => proline (M00015)
- Threonine biosynthesis, aspartate => homoserine => threonine (M00018)
- Isoleucine biosynthesis, threonine => 2-oxobutanoate => isoleucine (M00570)
- Leucine biosynthesis, 2-oxoisovalerate => 2-oxoisocaproate (M00432)
- Arginine biosynthesis, ornithine => arginine (M00844)
